Phosphatidylethanolamine Biosynthesis PE(20:3(8Z,11Z,14Z)/18:4(6Z,9Z,12Z,15Z)) (PW168627)

Organism: Rattus norvegicus
Category: Metabolic
Propagated by homology from PW016402

Description:
Phosphatidylethanolamines (PE) are a class of phospholipids that incorporate a phosphoric acid headgroup into a diacylglycerol backbone. They are the second most abundant phospholipid in eukaryotic cell membranes, and contrary to phosphatidylcholine, it is concentrated with phosphatidylserine in the cell membrane's inner leaflet. In Homo sapiens, there exist two phosphatidylethanolamine biosynthesis pathways. In the visualization, all enzymes that are dark green in colour are membrane-localized. The first pathway synthesizes phosphatidylethanolamine from ethanolamine via the Kennedy pathway. First, the cytosol-localized enzyme choline/ethanolamine kinase catalyzes the conversion of choline into phosphocholine. Second, choline-phosphate cytidylyltransferase, localized to the endoplasmic reticulum membrane, catalyzes the conversion of phosphocholine to CDP-choline. Last, choline/ethanolaminephosphotransferase catalyzes phosphatidylcholine biosynthesis from CDP-choline. It requires either magnesium or manganese ions as cofactors. Phosphatidylethanolamine is also synthesized from phosphatidylserine at the mitochondrial inner membrane by phosphatidylserine decarboxylase. Phosphatidylserine, itself, is synthesized using a base-exchange reaction with phosphatidylcholine. This reaction is catalyzed by phosphatidylserine synthase which is located in the endoplasmic reticulum membrane.

Reactions among these elements:
1. Ethanolamine + Adenosine triphosphate => O-Phosphoethanolamine + Adenosine diphosphate + Hydrogen Ion; catalysed by Choline/ethanolamine kinase (Chka)
2. CDP-ethanolamine + DG(20:3(8Z,11Z,14Z)/18:4(6Z,9Z,12Z,15Z)/0:0) => Cytidine monophosphate + PE(20:3(8Z,11Z,14Z)/18:4(6Z,9Z,12Z,15Z)); catalysed by Choline/ethanolaminephosphotransferase
3. PC(20:3(8Z,11Z,14Z)/18:4(6Z,9Z,12Z,15Z)) + L-Serine => Choline + PS(20:3(8Z,11Z,14Z)/18:4(6Z,9Z,12Z,15Z)); catalysed by Phosphatidylserine synthase
4. PS(20:3(8Z,11Z,14Z)/18:4(6Z,9Z,12Z,15Z)) => PE(20:3(8Z,11Z,14Z)/18:4(6Z,9Z,12Z,15Z)) + Carbon dioxide; catalysed by Phosphatidylserine decarboxylase

Proteins:
Choline/ethanolamine kinase; Choline-phosphate cytidylyltransferase B; PhosphatidylSerine SYnthase; Choline/EthanolaminePhosphoTransferase

Genes in the diagram:
Etnk2, Pcyt1b, Ptdss1, Pisd, Selenoi

Metabolites:
Adenosine diphosphate; Adenosine triphosphate; Carbon dioxide; CDP-ethanolamine; Choline; Cytidine monophosphate; Cytidine triphosphate; DG(20:3(8Z,11Z,14Z)/18:4(6Z,9Z,12Z,15Z)/0:0); Ethanolamine; Hydrogen Ion; L-Serine; O-Phosphoethanolamine; PC(20:3(8Z,11Z,14Z)/18:4(6Z,9Z,12Z,15Z)); PE(20:3(8Z,11Z,14Z)/18:4(6Z,9Z,12Z,15Z)); Phosphatidylcholine; PS(20:3(8Z,11Z,14Z)/18:4(6Z,9Z,12Z,15Z)); Pyrophosphate